One subsystem of AGORA2 Yersinia enterocolitica subsp palearctica YE P1, a genome-scale metabolic model of Yersinia enterocolitica subsp palearctica YE P1, version 2.01: 13 reactions and 12 genes.

1. ATP:Pantothenate 4-Phosphotransferase, EC 2.7.1.33
   ATP + pantetheine <=> ADP + proton + Pantetheine 4-phosphate  (cytosol)
   Genes: 1329363.3.3459_7.peg

2. Phosphopantetheine Adenylyltransferase (Ec 2.7.7.3)
   ATP + proton + Pantetheine 4-phosphate => Dephospho-CoA + Diphosphate  (cytosol)
   Genes: 1329363.3.2864_15.peg

3. Dephospho Coenzyme A Kinase, EC 2.7.1.24
   ATP + Dephospho-CoA => ADP + Coenzyme A + proton  (cytosol)
   Genes: 1329363.3.3905_12.peg

4. 2 dehydropantoate formaldehyde lyase 3 methyl 2 oxobutanoate forming
   2-Dehydropantoate <=> 3-methyl-2-oxobutanoate + formaldehyde  (cytosol)
   Genes: YEP1_RS04400

5. 3-methyl-2-oxobutanoate hydroxymethyltransferase, EC 2.1.2.11
   3-methyl-2-oxobutanoate + Water + 5,10-Methylenetetrahydrofolate => 2-Dehydropantoate + 5,6,7,8-Tetrahydrofolate  (cytosol)
   Genes: 1329363.3.3939.peg

6. 2-dehydropantoate 2-reductase, EC 1.1.1.169
   2-Dehydropantoate + proton + Nicotinamide adenine dinucleotide phosphate - reduced => Nicotinamide adenine dinucleotide phosphate + (R)-Pantoate  (cytosol)
   Genes: 1329363.3.1529.peg or 1329363.3.2050.peg

7. pantothenate synthase, EC 6.3.2.1
   beta-alanine + ATP + (R)-Pantoate => AMP + proton + (R)-Pantothenate + Diphosphate  (cytosol)
   Genes: 1329363.3.3938.peg

8. Pantothenate Kinase, EC 2.7.1.33
   ATP + (R)-Pantothenate => D-4-Phosphopantothenate + ADP + proton  (cytosol)
   Genes: 1329363.3.3459_7.peg

9. Phosphopantothenate-Cysteine Ligase, EC 6.3.2.-, 6.3.2.5
   D-4-Phosphopantothenate + ATP + L-cysteine => N-((R)-4-Phosphopantothenoyl)-L-cysteine + AMP + proton + Diphosphate  (cytosol)
   Genes: YEP1_RS07325

10. Phosphopantothenoylcysteine Decarboxylase, EC 4.1.1.36
   N-((R)-4-Phosphopantothenoyl)-L-cysteine + proton => Carbon dioxide + Pantetheine 4-phosphate  (cytosol)
   Genes: 1329363.3.2869.peg

11. (R)-4-Phosphopantothenate:L-Cysteine Ligase Ec:6.3.2.5
   D-4-Phosphopantothenate + CTP + L-cysteine => N-((R)-4-Phosphopantothenoyl)-L-cysteine + CMP + proton + Diphosphate  (cytosol)
   Genes: 1329363.3.2869.peg

12. acyl-carrier protein synthase, EC 2.7.8.7
   apoprotein + Coenzyme A => acyl carrier protein + proton + adenosine 3,5-bismonophosphate(4-)  (cytosol)
   Genes: YEP1_RS00920

13. [acyl-carrier-protein] phosphodiesterase, EC 3.1.4.14
   acyl carrier protein + Water => apoprotein + proton + Pantetheine 4-phosphate  (cytosol)
   Genes: YEP1_RS10975

Subsystem: CoA synthesis